De Novo Triacylglycerol Biosynthesis TG(20:4(8Z,11Z,14Z,17Z)/20:4(8Z,11Z,14Z,17Z)/22:0) (SMP0092141, PW093162)

Organism: Rattus norvegicus
Category: Metabolic

Description
A triglyceride (TG, triacylglycerol, TAG, or triacylglyceride) is an ester derived from glycerol and three fatty acids. Triglycerides are the main constituents of body fat in humans and other animals, as well as vegetable fat. They are also present in the blood to enable the bidirectional transference of adipose fat and blood glucose from the liver, and are a major component of human skin oils (Wikipedia). De novo biosynthesis of triglycerides is also known as the phosphatidic acid pathway, and it is mainly associated with the liver and adipose tissue. All membrane-localized enzymes are coloured dark green in the image. First, dihydroxyacetone phosphate (or glycerone phosphate) from glycolysis is used by the cytosolic enzyme glycerol-3-phosphate dehydrogenase [NAD(+)] to synthesize sn-glycerol 3-phosphate. Second, the mitochondrial outer membrane enzyme glycerol-3-phosphate acyltransferase esterifies an acyl-group to the sn-1 position of sn-glycerol 3-phosphate to form 1-acyl-sn-glycerol 3-phosphate (lysophosphatidic acid or LPA). The next three steps are localized to the endoplasmic reticulum membrane. The enzyme 1-acyl-sn-glycerol-3-phosphate acyltransferase converts LPA into phosphatidic acid (1,2-diacyl-sn-glycerol 3-phosphate) by esterifying an acyl-group to the sn-2 position of the glycerol backbone. Next, magnesium-dependent phosphatidate phosphatase catalyzes the conversion of phosphatidic acid into diacylglycerol. Last, the enzyme diacylglycerol O-acyltransferase synthesizes triacylglycerol from diacylglycerol and a fatty acyl-CoA.

Reactions and transport
1. NADH + Dihydroxyacetone phosphate + Hydrogen Ion => NAD + Glycerol 3-phosphate; catalysed by Glycerol-3-phosphate dehydrogenase [NAD(+)], cytoplasmic (Gpd1l)
2. Eicosatetraenoyl-CoA + Glycerol 3-phosphate => Coenzyme A + LPA(20:4(8Z,11Z,14Z,17Z)/0:0); catalysed by Glycerol-3-phosphate acyltransferase 2, mitochondrial (Gpat2)
3. Transport: LPA(20:4(8Z,11Z,14Z,17Z)/0:0) [Mitochondrial Outer Membrane] => LPA(20:4(8Z,11Z,14Z,17Z)/0:0) [Endoplasmic Reticulum Membrane]
4. LPA(20:4(8Z,11Z,14Z,17Z)/0:0) + Eicosatetraenoyl-CoA => Coenzyme A + PA(20:4(8Z,11Z,14Z,17Z)/20:4(8Z,11Z,14Z,17Z)); catalysed by 1-acylglycerol-3-phosphate O-acyltransferase 1
5. Water + PA(20:4(8Z,11Z,14Z,17Z)/20:4(8Z,11Z,14Z,17Z)) => DG(20:4(8Z,11Z,14Z,17Z)/20:4(8Z,11Z,14Z,17Z)/0:0) + Phosphate; catalysed by Lipin 2
6. DG(20:4(8Z,11Z,14Z,17Z)/20:4(8Z,11Z,14Z,17Z)/0:0) + Docosanoyl-CoA => Coenzyme A + TG(20:4(8Z,11Z,14Z,17Z)/20:4(8Z,11Z,14Z,17Z)/22:0); catalysed by Diacylglycerol O-acyltransferase (Dgat1)

Linked pathways
Glycolysis via Dihydroxyacetone phosphate

Proteins
Glycerol-3-phosphate dehydrogenase [NAD(+)] (Gpd1l, D3ZAP9); Glycerol-3-phosphate acyltransferase 2, mitochondrial (Gpat2, D3ZI76); 1-acylglycerol-3-phosphate O-acyltransferase 1; Lipin 2; Diacylglycerol O-acyltransferase 1 (Dgat1, Q9ERM3)

Metabolites
Coenzyme A; DG(20:4(8Z,11Z,14Z,17Z)/20:4(8Z,11Z,14Z,17Z)/0:0); Dihydroxyacetone phosphate; Docosanoyl-CoA; Eicosatetraenoyl-CoA; Glycerol 3-phosphate; Hydrogen Ion; LPA(20:4(8Z,11Z,14Z,17Z)/0:0); NAD; NADH; PA(20:4(8Z,11Z,14Z,17Z)/20:4(8Z,11Z,14Z,17Z)); Phosphate; TG(20:4(8Z,11Z,14Z,17Z)/20:4(8Z,11Z,14Z,17Z)/22:0); Water